SRR9205927.asm1 (Gibbons-Lab/2021_microbiome_course_data): Reactions with no subsystem
Organism: an organism or community that the file does not name
45 reactions and 34 genes.

- Nicotinamide adenine dinucleotide - reduced + Phenylacetaldehyde ⇌ Nicotinamide adenine dinucleotide + Phenylethyl alcohol in the cytosol. Aryl alcohol dehydrogenase, encoded by k141_61_116.
- 3'-Phosphoadenylylselenate + Reduced thioredoxin → 2 H+ + Adenosine 3',5'-bisphosphate + Selenite + Oxidized thioredoxin in the cytosol. Phosphoadenylyl selenate reductase  thioredoxin, encoded by k141_41_130 or k141_83_45.
- 5-amino-1-(5-phospho-D-ribosyl)imidazole + S-Adenosyl-L-methionine → 4-Amino-2-methyl-5-phosphomethylpyrimidine + Carbon monoxide + 5'-Deoxyadenosine + Formate + H+ + L-Methionine in the cytosol. Phosphomethylpyrimidine synthase, encoded by k141_92_161.
- 4-Amino-2-methyl-5-phosphomethylpyrimidine + ATP → 2-Methyl-4-amino-5-hydroxymethylpyrimidine diphosphate + ADP + H+ in the cytosol. 4-amino-5-hydroxymethyl-2-methylpyrimidine 5-phosphotransferase (ATP), no gene assigned.
- 0.000223 10-Formyltetrahydrofolate + 0.513689 L-Alanine + 0.000223 S-Adenosyl-L-methionine + 0.295792 L-Arginine + 0.241055 L-Asparagine + 0.241055 L-Aspartate + 54.1248 ATP + 0.005205 Calcium + 0.005205 Chloride + 0.000576 Coenzyme A + 0.0001 Co2+ + 0.133508 CTP + 0.000709 Copper + 0.09158 L-Cysteine + 0.026166 DATP + 0.027017 DCTP + 0.027017 DGTP + 0.026166 DTTP + 0.000223 Flavin adenine dinucleotide oxidized + 0.006715 Fe2+ + 0.007808 Iron (Fe3+) + 0.26316 L-Glutamine + 0.26316 L-Glutamate + 0.612638 Glycine + 0.215096 GTP + 48.6015 H2O + 0.094738 L-Histidine + 0.290529 L-Isoleucine + 0.195193 Potassium + 0.450531 L-Leucine + 0.343161 L-Lysine + 0.153686 L-Methionine + 0.008675 Magnesium + 0.000223 5,10-Methylenetetrahydrofolate + 0.000691 Manganese + 0.0001 Menaquinol 8 + 0.001831 Nicotinamide adenine dinucleotide + 0.000447 Nicotinamide adenine dinucleotide phosphate + 0.185265 L-Phenylalanine + 0.221055 L-Proline + 0.000223 Pyridoxal 5'-phosphate + 0.000223 Riboflavin C17H20N4O6 + 0.215792 L-Serine + 0.004338 Sulfate + 0.000223 5,6,7,8-Tetrahydrofolate + 0.000223 Thiamine diphosphate + 0.253687 L-Threonine + 0.056843 L-Tryptophan + 0.137896 L-Tyrosine + 0.1 Undecaprenyl-diphospho-N-acetylmuramoyl-(N-acetylglucosamine)-L-ala-D-glu-meso-2,6-diaminopimeloyl-D-ala-D-ala + 0.144104 UTP + 0.423162 L-Valine + 0.000341 Zinc → 53.95 ADP + 53.95 H+ + 53.9457 Phosphate + 0.773903 Diphosphate in the cytosol. Biomass reaction, no gene assigned.
- Chorismate + Ammonia → Anthranilate + H2O + Pyruvate in the cytosol. Anthranilate synthase (NH3), encoded by k141_13_46 and k141_13_47.
- 2 H+ + Pyruvate + Thiamine diphosphate → 2-(alpha-Hydroxyethyl)thiamine diphosphate + CO2 in the cytosol. Pyruvate acetaldehydetransferase (decarboxylating), encoded by k141_23_58 and k141_37_18.
- 2-(alpha-Hydroxyethyl)thiamine diphosphate + 2-Oxobutanoate → (S)-2-Aceto-2-hydroxybutanoate + H+ + Thiamine diphosphate in the cytosol. 2-aceto-2-hydroxybutanoate synthase, encoded by k141_23_58 and k141_37_18.
- 2-(alpha-Hydroxyethyl)thiamine diphosphate ⇌ Acetaldehyde + Thiamine diphosphate in the cytosol. PDC, no gene assigned.
- 2-(alpha-Hydroxyethyl)thiamine diphosphate + Pyruvate → (S)-2-Acetolactate + H+ + Thiamine diphosphate in the cytosol. Acetolactate synthase, encoded by k141_23_58 and k141_37_18.
- 2 H+ + Nicotinamide adenine dinucleotide - reduced + Ammonia + Pyruvate → L-Alanine + H2O + Nicotinamide adenine dinucleotide in the cytosol. L-alanine dehydrogenase, encoded by k141_105_43.
- L-Aspartate + H2O + O2 → Hydrogen peroxide + H+ + Ammonia + Oxaloacetate in the cytosol. L-aspartate oxidase (deaminating; oxaloacetate), encoded by k141_56_70.
- 2 Hydrogen peroxide → 2 H2O + O2 in the periplasm. Catalase  periplasm, encoded by k141_23_290.
- ATP + Ammonia + UTP → ADP + CTP + H+ + Phosphate in the cytosol. CTP synthase (NH3), encoded by k141_70_66.
- N2-Formyl-N1-(5-phospho-D-ribosyl)glycinamide + 2 H+ + 5,6,7,8-Tetrahydrofolate → N1-(5-Phospho-D-ribosyl)glycinamide + H2O + 5,10-Methenyltetrahydrofolate in the cytosol. FGFT, encoded by k141_118_58 or k141_92_104.
- Flavodoxin (oxidized) - obsolete + H+ + Nicotinamide adenine dinucleotide phosphate - reduced → Flavodoxin (reduced) - obsolete + Nicotinamide adenine dinucleotide phosphate in the cytosol. Flavodoxin reductase (NADPH) (EC 1.19.1.1), encoded by k141_13_31 or k141_25_31.
- D-Galactose ⇌ Alpha D galactose in the cytosol. Aldose 1 epimerase, encoded by k141_100_14.
- Alpha D galactose + ATP → ADP + Alpha-D-Galactose 1-phosphate + H+ in the cytosol. Galactokinase, encoded by k141_100_12.
- ATP + L-Glutamate + Ammonia → ADP + L-Glutamine + Phosphate in the cytosol. Glutamine synthetase, encoded by k141_112_100 or k141_70_7.
- ATP + L-Glutamate + TRNA (Glu) → AMP + L-Glutamyl-tRNA(Glu) + Diphosphate in the cytosol. Glutamyl tRNA synthetase, encoded by k141_40_15.
- L-Histidinol + Nicotinamide adenine dinucleotide → 2 H+ + L-Histidinal + Nicotinamide adenine dinucleotide - reduced in the cytosol. Histidinol dehydrogenase, encoded by k141_83_63.
- H2O + L-Histidinal + Nicotinamide adenine dinucleotide → H+ + L-Histidine + Nicotinamide adenine dinucleotide - reduced in the cytosol. Histidinal dehydrogenase, encoded by k141_83_63.
- H2O + 4 Porphobilinogen → 4 H+ + Hydroxymethylbilane + 4 Ammonia in the cytosol. Hydroxymethylbilane synthase, no gene assigned.
- 2-C-methyl-D-erythritol 2,4-cyclodiphosphate + 2 Reduced ferredoxin + H+ → 2 Oxidized ferredoxin + 1-hydroxy-2-methyl-2-(E)-butenyl 4-diphosphate + H2O in the cytosol. 2C-methyl-D-erythritol 2,4 cyclodiphosphate dehydratase (FRDX), encoded by k141_30_2.
- Hydrogen peroxide + H+ + Nicotinamide adenine dinucleotide - reduced → 2 H2O + Nicotinamide adenine dinucleotide in the cytosol. NADH peroxidase (EC 1.11.1.1), encoded by k141_16_7 or (k141_96_52 and k141_96_53).
- H+ + Nicotinamide adenine dinucleotide - reduced + O2 → Hydrogen peroxide + Nicotinamide adenine dinucleotide in the cytosol. NADH oxidase (EC 1.6.3.1, 1.6.3.3), encoded by k141_16_7.
- H+ + O-Succinylbenzoyl-CoA → 1,4-Dihydroxy-2-naphthoyl-CoA + H2O in the cytosol. Naphthoate synthase a, encoded by k141_102_22.
- 1,4-Dihydroxy-2-naphthoyl-CoA + H2O → Coenzyme A + 1,4-Dihydroxy-2-naphthoate + H+ in the cytosol. Naphthoate synthase b, no gene assigned.
- Nicotinamide adenine dinucleotide + O-Phospho-4-hydroxy-L-threonine → 2-Amino-3-oxo-4-phosphonooxybutyrate + H+ + Nicotinamide adenine dinucleotide - reduced in the cytosol. Pyrodoxine-5-phosphate synthase a, encoded by k141_53_97.
- 2-Amino-3-oxo-4-phosphonooxybutyrate + H+ → 3-Amino-2-oxopropyl phosphate + CO2 in the cytosol. Pyrodoxine-5-phosphate synthase b, no gene assigned.
- 3-Amino-2-oxopropyl phosphate + 1-deoxy-D-xylulose 5-phosphate ⇌ 2 H2O + H+ + Pyridoxine 5'-phosphate + Phosphate in the cytosol. Pyrodoxine-5-phosphate synthase c, encoded by k141_55_38.
- Farnesyl diphosphate + 4 Isopentenyl diphosphate → All-trans-Heptaprenyl diphosphate + 4 Diphosphate in the cytosol. Prenyl transferase, encoded by k141_26_6.
- C'-(3-Indolyl)-glycerol 3-phosphate → Glyceraldehyde 3-phosphate + Indole in the cytosol. Tryptophan synthase, encoded by k141_13_42 and k141_13_48.
- Indole + L-Serine ⇌ H2O + L-Tryptophan in the cytosol. Tryptophan synthase, encoded by k141_13_42 and k141_13_48.
- Indolepyruvate + L-Phenylalanine ⇌ Phenylpyruvate + L-Tryptophan in the cytosol. Aromatic amino acid aminotransferase phenylalanine, encoded by k141_49_11.
- 4-Methyl-2-oxopentanoate + L-Phenylalanine ⇌ L-Leucine + Phenylpyruvate in the cytosol. Aromatic amino acid aminotransferase phenylalanine, encoded by k141_49_11.
- 4-Methyl-2-oxopentanoate + L-Tryptophan ⇌ Indolepyruvate + L-Leucine in the cytosol. Aromatic amino acid aminotransferase tryptophan, encoded by k141_49_11.
- (S)-3-Methyl-2-oxopentanoate + L-Tryptophan ⇌ L-Isoleucine + Indolepyruvate in the cytosol. Aromatic amino acid aminotransferase tryptophan, encoded by k141_49_11.
- (S)-3-Methyl-2-oxopentanoate + L-Phenylalanine ⇌ L-Isoleucine + Phenylpyruvate in the cytosol. Aromatic amino acid aminotransferase phenylalanine, encoded by k141_49_11.
- (S)-3-Methyl-2-oxopentanoate + L-Tyrosine ⇌ 3-(4-Hydroxyphenyl)pyruvate + L-Isoleucine in the cytosol. Aromatic amino acid aminotransferase tyrosine, encoded by k141_49_11.
- 4-Methyl-2-oxopentanoate + L-Tyrosine ⇌ 3-(4-Hydroxyphenyl)pyruvate + L-Leucine in the cytosol. Aromatic amino acid aminotransferase tyrosine, encoded by k141_49_11.
- Phenylpyruvate + L-Tyrosine ⇌ 3-(4-Hydroxyphenyl)pyruvate + L-Phenylalanine in the cytosol. Aromatic amino acid aminotransferase tyrosine, encoded by k141_49_11.
- Indolepyruvate + L-Tyrosine ⇌ 3-(4-Hydroxyphenyl)pyruvate + L-Tryptophan in the cytosol. Aromatic amino acid aminotransferase tyrosine, encoded by k141_49_11.
- Glyoxylate + 2 H+ + Nicotinamide adenine dinucleotide - reduced + Ammonia → Glycine + H2O + Nicotinamide adenine dinucleotide in the cytosol. Glycine oxidoreductase (NADH), encoded by k141_105_43.
- Glycine + H2O + O2 → Glyoxylate + Hydrogen peroxide + H+ + Ammonia in the cytosol. Glycine oxidase, encoded by k141_92_160.

Genes: k141_61_116, k141_23_58, k141_37_18, k141_41_130, k141_83_45, k141_92_161, k141_105_43, k141_13_46, k141_13_47, k141_56_70, k141_23_290, k141_70_66, k141_118_58, k141_92_104, k141_13_31, k141_25_31, k141_100_12, k141_100_14, k141_112_100, k141_70_7, k141_40_15, k141_92_160, k141_83_63, k141_30_2, k141_16_7, k141_96_52, k141_96_53, k141_102_22, k141_53_97, k141_55_38, k141_26_6, k141_13_42, k141_13_48, k141_49_11